One subsystem of reduced_model_S5 (LewisLabUCSD/iCHO3K), a genome-scale metabolic model of an organism or community that the file does not name: 12 reactions and 16 genes.

1. GapFill-R07034
   2 reduced glutathione + 5-hydroperoxy-6-trans-8,11,14-cis-eicosatetraenoate <=> h2o + oxidized glutathione + 5(s)-hete  (cytosol)
   Genes: Gpx2 or Gpx7 or Gpx3 or Gpx6 or Gpx5 or Gpx1 or Gpx8

2. RE3475
   o2 + 2 5(s)-hete => 2 5,15-dihete  (cytosol)
   Genes: Alox15

3. RE3476
   nicotinamide adenine dinucleotide phosphate + 5(s)-hete <=> proton + nicotinamide adenine dinucleotide phosphate - reduced + 5-oxo-(6e,8z,11z,14z)-eicosatetraenoic acid  (cytosol)
   Genes: Chcr2 or LOC100752270 or Chcr1

4. Carbonyl Reductase (NADPH)
   nicotinamide adenine dinucleotide phosphate + 5,12-dihydroxy-6,8,10,14-eicosatetraenoic acid <=> proton + nicotinamide adenine dinucleotide phosphate - reduced + 5-oxo-(6e,8z,11z,14z)-eicosatetraenoic acid  (cytosol)
   Genes: LOC100771290 or Cbr3

5. RE3526
   o2 + 2 5-oxo-(6e,8z,11z,14z)-eicosatetraenoic acid => 2 5-oxo-12(s)-hydroxy-eicosa-6e,8z,10e,14z-tetraenoate  (cytosol)
   Genes: Alox12

6. RE3470
   nicotinamide adenine dinucleotide phosphate + 5,12-dihydroxy-6,8,10,14-eicosatetraenoic acid <=> proton + nicotinamide adenine dinucleotide phosphate - reduced + 5-oxo-12(s)-hydroxy-eicosa-6e,8z,10e,14z-tetraenoate  (cytosol)
   Genes: Chcr2 or LOC100752270 or Chcr1

7. Arachidonate:Oxygen 12-Oxidoreductase
   o2 + arachidonic acid => 12(S)-HPETE  (endoplasmic reticulum)
   Genes: Alox12

8. Glutathione Peroxidase
   12(S)-HPETE <=> (5z,9e,14z)-(8xi,11r,12s)-11,12-epoxy-8-hydroxyicosa-5,9,14-trienoate  (endoplasmic reticulum)
   Genes: Gpx7 or Prdx6 or Gpx8 or Gpx4 or Gpx2 or Gpx6 or Gpx3 or Gpx5 or Gpx1

9. Arachidonate:Oxygen 12-Oxidoreductase
   o2 + arachidonic acid => 12(S)-HPETE  (peroxisome)
   Genes: Alox12

10. Glutathione Peroxidase
   12(S)-HPETE <=> (5z,9e,14z)-(8xi,11r,12s)-11,12-epoxy-8-hydroxyicosa-5,9,14-trienoate  (peroxisome)
   Genes: Gpx7 or Prdx6 or Gpx8 or Gpx4 or Gpx2 or Gpx6 or Gpx3 or Gpx5 or Gpx1

11. RE3520
   12(S)-HPETE <=> (5z,9e,14z)-(8xi,11r,12s)-11,12-epoxy-8-hydroxyicosa-5,9,14-trienoate  (cytosol)
   Genes: Gpx4

12. RE3520
   12(S)-HPETE <=> (5z,9e,14z)-(8xi,11r,12s)-11,12-epoxy-8-hydroxyicosa-5,9,14-trienoate  (extracellular space)
   Genes: Gpx5 or Gpx6 or Gpx7 or Gpx3

Subsystem: ARACHIDONIC ACID METABOLISM